dTDP-D-desosamine biosynthesis in an organism or community that the file does not name
Subsystem of GCA_002222615.2 (dienerlab/2026_strain_course), a genome-scale metabolic model of an organism or community that the file does not name. It holds 5 reactions and 3 genes.

- Glucose-1-phosphate + TTP ⇌ PPi + dTDPglucose in the cytosol. dTTP:alpha-D-glucose-1-phosphate thymidylyltransferase (EC 2.7.7.24), encoded by CP022412_2_3528.
- dTDPglucose → H2O + dTDP-4-oxo-6-deoxy-D-glucose in the cytosol. dTDPglucose 4,6-hydro-lyase (EC 4.2.1.46), encoded by CP022412_2_3527.
- H+ + 2-Oxoglutarate + CoA + dTDP-4-acetamido-4,6-dideoxy-D-glucose ⇌ L-Glutamate + Acetyl-CoA + dTDP-4-oxo-6-deoxy-D-glucose in the cytosol. dTDP-4-acetamido-4,6-dideoxy-D-glucose:2-oxoglutarate aminotransferase (EC 2.6.1.33), encoded by CP022412_2_876.
- 2-Oxoglutarate + dTDP-4-amino-4,6-dideoxy-D-glucose ⇌ L-Glutamate + dTDP-4-oxo-6-deoxy-D-glucose in the cytosol. dTDP-4-amino-4,6-dideoxy-D-glucose:2-oxoglutarate aminotransferase (EC 2.6.1.33), encoded by CP022412_2_876.
- 2-Oxoglutarate + dTDP-4-amino-4,6-dideoxy-D-galactose ⇌ L-Glutamate + dTDP-4-oxo-6-deoxy-D-glucose in the cytosol. dTDP-4-amino-4,6-dideoxy-D-galactose:2-oxoglutarate aminotransferase (EC 2.6.1.33), encoded by CP022412_2_876.